One subsystem of KBase model GCF_000376645.1, a genome-scale metabolic model of Mannheimia haemolytica M42548: 15 reactions and 11 genes.
The model file names no subsystems; reactions are grouped by the subsystem or pathway that their identifiers have in BiGG, VMH, KEGG or MetaCyc, so a group may be only a fragment of its pathway.

1. 5,6,7,8-tetrahydrobiopterin:NAD+ oxidoreductase, EC 1.5.1.34, 1.6.99.7
   NADH + H+ + Dihydrobiopterin ⇌ NAD + Tetrahydrobiopterin  (cytosol)
   Genes: MHH_RS15150 and MHH_RS23225
   KEGG R01793

2. 5,6,7,8-tetrahydrobiopterin:NADP+ oxidoreductase, EC 1.5.1.34
   NADPH + H+ + Dihydrobiopterin ⇌ NADP + Tetrahydrobiopterin  (cytosol)
   Genes: MHH_RS23225 and MHH_RS15150
   KEGG R01794

3. chorismate:L-glutamine aminotransferase, EC 2.6.1.85
   L-Glutamine + Chorismate ⇌ L-Glutamate + ADC  (cytosol)
   Genes: MHH_RS27610 or MHH_RS19860 or MHH_RS27620
   KEGG R01716

4. 7,8-dihydropteroate:L-glutamate ligase (ADP-forming), EC 6.3.2.12, 6.3.2.17
   ATP + L-Glutamate + Dihydropteroate → ADP + Phosphate + H+ + Dihydrofolate  (cytosol)
   Genes: MHH_RS23550
   KEGG R02237

5. Tetrahydrofolate:L-glutamate gamma-ligase (ADP-forming), EC 6.3.2.17
   ATP + L-Glutamate + Tetrahydrofolate → ADP + Phosphate + H+ + THF-L-glutamate  (cytosol)
   Genes: MHH_RS23550
   KEGG R00942

6. 4-amino-4-deoxychorismate pyruvate-lyase, EC 4.1.3.38
   ADC → Pyruvate + H+ + ABEE  (cytosol)
   Genes: MHH_RS27625
   KEGG R05553

7. 2-amino-4-hydroxy-6-hydroxymethyl-7,8-dihydropteridine-diphosphate:4-aminobenzoate 2-amino-4-hydroxydihydropteridine-6-methenyltransferase, EC 2.5.1.15
   ABEE + 2-Amino-4-hydroxy-6-hydroxymethyl-7-8-dihydropteridinediphosphate → PPi + H+ + Dihydropteroate  (cytosol)
   Genes: MHH_RS15110
   KEGG R03067

8. 2-amino-4-hydroxy-6-hydroxymethyl-7,8-dihydropteridine:4-aminobenzoate 2-amino-4-hydroxydihydropteridine-6-methenyltransferase, EC 2.5.1.15
   ABEE + 6-hydroxymethyl dihydropterin ⇌ H2O + Dihydropteroate  (cytosol)
   Genes: MHH_RS15110
   KEGG R03066

9. GTP 8,9-hydrolase, EC 3.5.4.16
   H2O + GTP → Formamidopyrimidine nucleoside triphosphate  (cytosol)
   Genes: MHH_RS26395
   KEGG R00428

10. formamidopyrimidine nucleoside triphosphate amidohydrolase, EC 3.5.4.16
   H2O + Formamidopyrimidine nucleoside triphosphate ⇌ Formate + H+ + 2,5-Diaminopyrimidine nucleoside triphosphate  (cytosol)
   Genes: MHH_RS26395
   KEGG R05046

11. 2,5-Diaminopyrimidine nucleoside triphosphate mutase, EC 3.5.4.16
   2,5-Diaminopyrimidine nucleoside triphosphate ⇌ 2,5-Diamino-6-(5'-triphosphoryl-3',4'-trihydroxy-2'-oxopentyl)- amino-4-oxopyrimidine  (cytosol)
   Genes: MHH_RS26395
   KEGG R05048

12. 2-Amino-4-hydroxy-6-(erythro-1,2,3-trihydroxypropyl) dihydropteridine triphosphate hydrolase, EC 3.5.4.16
   2,5-Diamino-6-(5'-triphosphoryl-3',4'-trihydroxy-2'-oxopentyl)- amino-4-oxopyrimidine → H2O + 7,8-Dihydroneopterin 3'-triphosphate  (cytosol)
   Genes: MHH_RS26395
   KEGG R04639

13. 2-Amino-4-hydroxy-6-(erythro-1,2,3-trihydroxypropyl) dihydropteridine triphosphate phosphohydrolase (alkaline optimum), EC 3.1.3.1
   3 H2O + 7,8-Dihydroneopterin 3'-triphosphate → 3 Phosphate + 3 H+ + Dihydroneopterin  (cytosol)
   KEGG R04620

14. 2-amino-4-hydroxy-6-(D-erythro-1,2,3-trihydroxypropyl)-7,8-dihydropteridine glycolaldehyde-lyase, EC 4.1.2.25
   Dihydroneopterin ⇌ Glycolaldehyde + 6-hydroxymethyl dihydropterin  (cytosol)
   Genes: MHH_RS26350
   KEGG R03504

15. ATP:2-amino-4-hydroxy-6-hydroxymethyl-7,8-dihydropteridine 6'-pyrophosphotransferase, EC 2.7.6.3
   ATP + 6-hydroxymethyl dihydropterin ⇌ AMP + H+ + 2-Amino-4-hydroxy-6-hydroxymethyl-7-8-dihydropteridinediphosphate  (cytosol)
   Genes: MHH_RS27140
   KEGG R03503

Genes: MHH_RS15110, MHH_RS26350, MHH_RS26395, MHH_RS27140, MHH_RS15150, MHH_RS23225, MHH_RS27625, MHH_RS27610, MHH_RS19860, MHH_RS27620, MHH_RS23550

Subsystem: Folate biosynthesis